One subsystem of M_tuberculosis_iNJ661m (ankueken/network_reduction_by_balanced_complexes), a genome-scale metabolic model of Mycobacterium tuberculosis H37Rv: 4 reactions and 6 genes.
The model file names no subsystems; reactions are grouped by the subsystem or pathway that their identifiers have in BiGG, VMH, KEGG or MetaCyc, so a group may be only a fragment of its pathway.

reaction | equation | compartment | EC | gene rule | PMID
phosphoglycerate dehydrogenase | 3-Phospho-D-glycerate + Nicotinamide-adenine-dinucleotide → 3-Phosphohydroxypyruvate + H + Nicotinamide-adenine-dinucleotide-reduced | cytoplasm | 1.1.1.95 | serA2 [Rv0728c] or serA1 [Rv2996c] | -
phosphoserine transaminase | 3-Phosphohydroxypyruvate + L-Glutamate → 2-Oxoglutarate + O-Phospho-L-serine | cytoplasm | 2.6.1.52 | serC [Rv0884c] | -
phosphoserine phosphatase L serine | H2O + O-Phospho-L-serine → Phosphate + L-Serine | cytoplasm | 3.1.3.3 | serB1 [Rv0505c] or serB2 [Rv3042c] | -
L serine deaminase | L-Serine → Ammonium + Pyruvate | cytoplasm | 4.3.1.15, 4.3.1.17, 4.3.1.19 | sdaA [Rv0069c] | -

Subsystem: Glycine and Serine Metabolism